One subsystem of KBase model GCF_000010825.1, a genome-scale metabolic model of Acetobacter pasteurianus IFO 3283-01: 39 reactions and 39 genes.
The model file names no subsystems; reactions are grouped by the subsystem or pathway that their identifiers have in BiGG, VMH, KEGG or MetaCyc, so a group may be only a fragment of its pathway.

1. hypoxanthine:NAD+ oxidoreductase, EC 1.17.1.4
   H2O + NAD + HYXN ⇌ NADH + H+ + XAN  (cytosol)
   Genes: APA01_RS06510 or APA01_RS06515 or APA01_RS06515

2. xanthine:NAD+ oxidoreductase, EC 1.1.1.204, 1.17.1.4
   H2O + NAD + XAN → NADH + H+ + Urate  (cytosol)
   Genes: APA01_RS06515 and APA01_RS06510

3. XMP:pyrophosphate phosphoribosyltransferase, EC 2.4.2.22, 2.4.2.8
   PRPP + XAN → PPi + H+ + XMP  (cytosol)
   Genes: APA01_RS08925

4. Xanthosine-5'-phosphate:L-glutamine amido-ligase (AMP-forming), EC 6.3.5.2
   H2O + ATP + L-Glutamine + XMP → PPi + AMP + L-Glutamate + 3 H+ + GMP  (cytosol)
   Genes: APA01_RS11535

5. ATP:GMP phosphotransferase, EC 2.7.4.8
   ATP + H+ + GMP ⇌ ADP + GDP  (cytosol)
   Genes: APA01_RS03480

6. IMP:NAD+ oxidoreductase, EC 1.1.1.205
   H2O + NAD + IMP ⇌ NADH + H+ + XMP  (cytosol)
   Genes: APA01_RS07625

7. guanosine-3',5'-bis(diphosphate) 3'-diphosphohydrolase, EC 3.1.7.2
   H2O + Guanosine 3',5'-bis(diphosphate) → PPi + GDP  (cytosol)
   Genes: APA01_RS03265

8. ATP:AMP phosphotransferase, EC 2.7.4.3
   ATP + AMP + H+ ⇌ 2 ADP  (cytosol)
   Genes: APA01_RS04815

9. 1-(5-Phospho-D-ribosyl)-5-amino-4-imidazolecarboxylate carboxy-lyase, EC 4.1.1.21
   H+ + 5'-Phosphoribosyl-4-carboxy-5-aminoimidazole → CO2 + AIR  (cytosol)
   Genes: (APA01_RS05295 and APA01_RS05300) or APA01_RS05295 or APA01_RS05300

10. 2-(Formamido)-N1-(5-phosphoribosyl)acetamidine cyclo-ligase (ADP-forming), EC 6.3.3.1
   ATP + 5'-Phosphoribosylformylglycinamidine ⇌ ADP + Phosphate + H+ + AIR  (cytosol)
   Genes: APA01_RS04445

11. rxn04457
   5-Hydroxy-2-oxo-4-ureido-2,5-dihydro-1H-imidazole-5-carboxylate → CO2 + (R)-Allantoin  (cytosol)

12. AMP:diphosphate phospho-D-ribosyltransferase, EC 2.4.2.7, 2.4.2.8
   PRPP + Adenine → PPi + AMP + H+  (cytosol)
   Genes: APA01_RS00415

13. 5-phosphoribosylamine:diphosphate phospho-alpha-D-ribosyltransferase (glutamate-amidating), EC 2.4.2.14
   H2O + L-Glutamine + PRPP → PPi + L-Glutamate + H+ + 5-Phosphoribosylamine  (cytosol)
   Genes: APA01_RS12475

14. 5-Phospho-D-ribosylamine:glycine ligase (ADP-forming), EC 6.3.4.13
   ATP + Glycine + 5-Phosphoribosylamine → ADP + Phosphate + H+ + GAR  (cytosol)
   Genes: APA01_RS00095

15. 10-Formyltetrahydrofolate:5'-phosphoribosylglycinamide formyltransferase, EC 2.1.2.2
   10-Formyltetrahydrofolate + GAR ⇌ H+ + Tetrahydrofolate + N-Formyl-GAR  (cytosol)
   Genes: APA01_RS04440

16. 10-Formyltetrahydrofolate:5'-phosphoribosyl-5-amino-4-imidazolecarboxamide formyltransferase, EC 2.1.2.3
   10-Formyltetrahydrofolate + AICAR ⇌ Tetrahydrofolate + FAICAR  (cytosol)
   Genes: APA01_RS01485

17. IMP 1,2-hydrolase (decyclizing), EC 2.1.2.3, 3.5.4.10
   H2O + IMP ⇌ FAICAR  (cytosol)
   Genes: APA01_RS01485

18. 5'-Phosphoribosylformylglycinamide:L-glutamine amido-ligase (ADP-forming), EC 6.3.5.3
   H2O + ATP + L-Glutamine + N-Formyl-GAR → ADP + Phosphate + L-Glutamate + H+ + 5'-Phosphoribosylformylglycinamidine  (cytosol)
   Genes: APA01_RS06080 and APA01_RS06090 and APA01_RS06075

19. ATP:GDP phosphotransferase, EC 2.7.4.6
   ATP + GDP ⇌ ADP + GTP  (cytosol)
   Genes: APA01_RS09965

20. IMP:L-aspartate ligase (GDP-forming), EC 6.3.4.4
   GTP + L-Aspartate + IMP → Phosphate + GDP + 2 H+ + Adenylosuccinate  (cytosol)
   Genes: APA01_RS01595

21. N6-(1,2-dicarboxyethyl)AMP AMP-lyase (fumarate-forming), EC 4.3.2.2
   Adenylosuccinate ⇌ AMP + Fumarate  (cytosol)
   Genes: APA01_RS06100

22. 1-(5'-Phosphoribosyl)-5-amino-4-(N-succinocarboxamide)-imidazole AMP-lyase, EC 4.3.2.2
   SAICAR ⇌ H+ + Fumarate + AICAR  (cytosol)
   Genes: APA01_RS06100

23. ATP:(d)GMP phosphotransferase, EC 2.7.4.12, 2.7.4.8
   ATP + H+ + dGMP ⇌ ADP + dGDP  (cytosol)
   Genes: APA01_RS03480

24. ATP:dGDP phosphotransferase, EC 2.7.4.6
   ATP + dGDP ⇌ ADP + dGTP  (cytosol)
   Genes: APA01_RS09965

25. GMP:diphosphate 5-phospho-alpha-D-ribosyltransferase, EC 2.4.2.22, 2.4.2.7, 2.4.2.8
   PRPP + Guanine → PPi + H+ + GMP  (cytosol)
   Genes: APA01_RS08925

26. 1-(5-Phosphoribosyl)-5-amino-4-carboxyimidazole:L-aspartate ligase (ADP-forming), EC 6.3.2.6
   ATP + L-Aspartate + 5'-Phosphoribosyl-4-carboxy-5-aminoimidazole → ADP + Phosphate + H+ + SAICAR  (cytosol)
   Genes: APA01_RS06095

27. ATP:IDP phosphotransferase, EC 2.7.4.6
   ATP + IDP ⇌ ADP + ITP  (cytosol)
   Genes: APA01_RS09965

28. ADPribose ribophosphohydrolase, EC 3.6.1.-, 3.6.1.13, 3.6.1.21
   H2O + ADPribose → AMP + 2 H+ + ribose-5-phosphate  (cytosol)
   Genes: APA01_RS13570

29. 2'-Deoxyadenosine 5'-diphosphate:oxidized-thioredoxin 2'-oxidoreductase, EC 1.17.4.1
   ADP + trdrd → H2O + dADP + trdox  (cytosol)
   Genes: APA01_RS05365 or APA01_RS05360

30. ATP:dAMP phosphotransferase, EC 2.7.4.11, 2.7.4.3
   ATP + H+ + dAMP ⇌ ADP + dADP  (cytosol)
   Genes: APA01_RS04815

31. ATP:dADP phosphotransferase, EC 2.7.4.6
   ATP + dADP ⇌ ADP + dATP  (cytosol)
   Genes: APA01_RS09965

32. ATP:sulfate adenylyltransferase, EC 2.7.7.4
   ATP + Sulfate ⇌ PPi + APS  (cytosol)
   Genes: APA01_RS05870 or APA01_RS05875

33. ATP:adenylylsulfate 3'-phosphotransferase, EC 2.7.1.25
   ATP + APS ⇌ ADP + 3-phosphoadenylylsulfate + H+  (cytosol)
   Genes: APA01_RS05875

34. ATP:GTP 3'-diphosphotransferase, EC 2.7.6.5
   ATP + GTP ⇌ AMP + 2 H+ + Guanosine 5'-triphosphate,3'-diphosphate  (cytosol)
   Genes: APA01_RS03265

35. ATP diphosphate-lyase (cyclizing; 3',5'-cyclic-AMP-forming), EC 4.6.1.1
   ATP → PPi + H+ + cAMP  (cytosol)
   Genes: (APA01_RS04465 and APA01_RS02080) or (APA01_RS04465 and APA01_RS02080)

36. Urea amidohydrolase, EC 3.5.1.5
   H2O + 2 H+ + Urea → CO2 + 2 NH3  (cytosol)
   Genes: (APA01_RS11925 and APA01_RS11920 and APA01_RS11915) or (APA01_RS11900 and APA01_RS11910 and APA01_RS11905 and APA01_RS11930)

37. 2'-Deoxyguanosine 5'-diphosphate:oxidized-thioredoxin 2'-oxidoreductase, EC 1.17.4.1
   GDP + trdrd → H2O + dGDP + trdox  (cytosol)
   Genes: APA01_RS05365 or APA01_RS05360

38. Guanine aminohydrolase, EC 3.5.4.3
   H2O + H+ + Guanine → NH3 + XAN  (cytosol)
   Genes: APA01_RS06550 and APA01_RS06470

39. ATP:adenosine 5'-phosphotransferase, EC 2.7.1.20, 2.7.1.74
   ATP + Adenosine → ADP + AMP + H+  (cytosol)

Subsystem: Purine metabolism